EcanceriGB1 (maureencarey/paradigm): Nucleotide Salvage Pathway
Organism: an organism or community that the file does not name
31 reactions and 12 genes.
The model file names no subsystems; reactions are grouped by the subsystem or pathway that their identifiers have in BiGG, VMH, KEGG or MetaCyc, so a group may be only a fragment of its pathway.

1. Adenosine kinase (ADNK1), EC 2.7.1.20, 2.7.1.74
   Adenosine + ATP -> ADP + AMP + H+  (cytosol)
   Genes: ECANGB1_2091-t39_1-p1

2. ATP:cytidine 5'-phosphotransferase (CYTDK1), EC 2.7.1.48, 2.7.1.213
   ATP + Cytidine -> ADP + CMP + H+  (cytosol)
   Genes: ECANGB1_1765-t39_1-p1

3. Deoxyadenylate kinase (DADK), EC 2.7.4.11, 2.7.4.3, 2.7.4.13
   ATP + DAMP -> ADP + DADP  (cytosol)
   Genes: (ECANGB1_2091-t39_1-p1 and ECANGB1_2091-t39_1-p1) or ECANGB1_2091-t39_1-p1

4. Nucleoside-diphosphate kinase (ATP:dADP) (NDPK8), EC 2.7.4.6
   ATP + DADP -> ADP + DATP  (cytosol)
   Genes: ECANGB1_1656-t39_1-p1 or ECANGB1_2091-t39_1-p1

5. Guanylate kinase (GMP:ATP) (GK1), EC 2.7.4.8
   ATP + GMP -> ADP + GDP  (cytosol)
   Genes: ECANGB1_2091-t39_1-p1

6. Nucleoside-diphosphate kinase (ATP:dTDP) (NDPK4), EC 2.7.4.6
   ATP + DTDP -> ADP + DTTP  (cytosol)
   Genes: ECANGB1_1656-t39_1-p1 or ECANGB1_2091-t39_1-p1

7. Uridine kinase  ATPUridine (URIK1), EC 2.7.1.48, 2.7.1.213
   ATP + Uridine -> ADP + H+ + UMP  (cytosol)
   Genes: ECANGB1_1765-t39_1-p1

8. UMP kinase (UMPK), EC 2.7.4.22, 2.7.4.14, 2.7.4.4
   ATP + UMP -> ADP + UDP  (cytosol)
   Genes: ECANGB1_2447-t39_1-p1

9. Adentylate kinase (GTP) (ADK3), EC 2.7.4.10, 2.7.4.4
   AMP + GTP -> ADP + GDP  (cytosol)
   Genes: ECANGB1_2091-t39_1-p1

10. Ap4A synthetase (AP4AS), EC 2.7.7
   2 ATP + H+ -> P1,P4-Bis(5'-adenosyl) tetraphosphate + Diphosphate  (cytosol)
   Genes: ECANGB1_1108-t39_1-p1

11. Cytosine deaminase (CSND), EC 3.5.4.1
   Cytosine + H2O + H+ -> Ammonium + Uracil  (cytosol)
   Genes: ECANGB1_1593-t39_1-p1

12. Deoxyguanylate kinase (dGMP:ATP) (DGK1), EC 2.7.4.13, 2.7.4.12, 2.7.4.8
   ATP + DGMP -> ADP + DGDP  (cytosol)
   Genes: ECANGB1_2091-t39_1-p1

13. Nucleoside-diphosphate kinase (ATP:dGDP) (NDPK5), EC 2.7.4.6
   ATP + DGDP -> ADP + DGTP  (cytosol)
   Genes: ECANGB1_1656-t39_1-p1 or ECANGB1_2091-t39_1-p1

14. Nucleoside-diphosphate kinase (ATP:GDP) (NDPK1), EC 2.7.4.6
   ATP + GDP -> ADP + GTP  (cytosol)
   Genes: ECANGB1_1656-t39_1-p1 or ECANGB1_2091-t39_1-p1

15. Nucleoside-diphosphate kinase (ATP:UDP) (NDPK2), EC 2.7.4.6
   ATP + UDP -> ADP + UTP  (cytosol)
   Genes: ECANGB1_1656-t39_1-p1 or ECANGB1_2091-t39_1-p1

16. Ribonucleoside-diphosphate reductase (GDP) (RNDR2), EC 1.17.4.1
   GDP + Reduced thioredoxin -> DGDP + H2O + Oxidized thioredoxin  (cytosol)
   Genes: (ECANGB1_1552-t39_1-p1 and ECANGB1_2431-t39_1-p1) or ECANGB1_235-t39_1-p1

17. Adenylate kinase (ADK1), EC 2.7.4.3
   AMP + ATP -> 2 ADP  (cytosol)
   Genes: ECANGB1_2091-t39_1-p1

18. Adentylate kinase (ITP) (ADK4)
   AMP + ITP -> ADP + IDP  (cytosol)
   Genes: ECANGB1_2091-t39_1-p1

19. Cytidine kinase (GTP) (CYTDK2), EC 2.7.1.48, 2.7.1.213
   Cytidine + GTP -> CMP + GDP + H+  (cytosol)
   Genes: ECANGB1_1765-t39_1-p1

20. Cytidylate kinase (CMP) (CYTK1), EC 2.7.4.25, 2.7.4.14
   ATP + CMP -> ADP + CDP  (cytosol)
   Genes: ECANGB1_2447-t39_1-p1

21. Nucleoside-diphosphate kinase (ATP:CDP) (NDPK3), EC 2.7.4.6
   ATP + CDP -> ADP + CTP  (cytosol)
   Genes: ECANGB1_1656-t39_1-p1 or ECANGB1_2091-t39_1-p1

22. Ribonucleoside-diphosphate reductase (CDP) (RNDR3), EC 1.17.4.1
   CDP + Reduced thioredoxin -> DCDP + H2O + Oxidized thioredoxin  (cytosol)
   Genes: (ECANGB1_1552-t39_1-p1 and ECANGB1_2431-t39_1-p1) or ECANGB1_235-t39_1-p1

23. Nucleoside-diphosphate kinase (ATP:dCDP) (NDPK7), EC 2.7.4.6
   ATP + DCDP -> ADP + DCTP  (cytosol)
   Genes: ECANGB1_1656-t39_1-p1 or ECANGB1_2091-t39_1-p1

24. Cytidylate kinase (dCMP) (CYTK2), EC 2.7.4.25, 2.7.4.13, 2.7.4.14
   ATP + DCMP -> ADP + DCDP  (cytosol)
   Genes: ECANGB1_2447-t39_1-p1

25. Ribonucleoside-diphosphate reductase (ADP) (RNDR1), EC 1.17.4.1
   ADP + Reduced thioredoxin -> DADP + H2O + Oxidized thioredoxin  (cytosol)
   Genes: (ECANGB1_1552-t39_1-p1 and ECANGB1_235-t39_1-p1) or (ECANGB1_1552-t39_1-p1 and ECANGB1_2431-t39_1-p1) or ECANGB1_235-t39_1-p1

26. Ribonucleoside-diphosphate reductase (UDP) (RNDR4), EC 1.17.4.1
   Reduced thioredoxin + UDP -> DUDP + H2O + Oxidized thioredoxin  (cytosol)
   Genes: (ECANGB1_1552-t39_1-p1 and ECANGB1_2431-t39_1-p1) or ECANGB1_235-t39_1-p1

27. Nucleoside-diphosphate kinase (ATP:dUDP) (NDPK6), EC 2.7.4.6
   ATP + DUDP -> ADP + DUTP  (cytosol)
   Genes: ECANGB1_1656-t39_1-p1 or ECANGB1_2091-t39_1-p1

28. DUTP diphosphatase (DUTPDP), EC 3.6.1.23, 3.6.1.9, 3.6.1.-
   DUTP + H2O -> DUMP + H+ + Diphosphate  (cytosol)
   Genes: ECANGB1_2196-t39_1-p1 or ECANGB1_2515-t39_1-p1

29. Uridylate kinase (dUMP) (URIDK2r), EC 2.7.4.9, 2.7.4.13, 2.7.4.4
   ATP + DUMP -> ADP + DUDP  (cytosol)
   Genes: ECANGB1_2447-t39_1-p1

30. Thymidylate synthase (TMDS), EC 2.1.1.45
   DUMP + 5,10-Methylenetetrahydrofolate -> 7,8-Dihydrofolate + DTMP  (cytosol)
   Genes: ECANGB1_1851-t39_1-p1

31. Uridine kinase (GTP:Uridine) (URIK2), EC 2.7.1.48
   GTP + Uridine -> GDP + H+ + UMP  (cytosol)
   Genes: ECANGB1_1765-t39_1-p1